Glyoxylate and dicarboxylate metabolism in an organism or community that the file does not name
Subsystem of B2M17 (sirno/niche_expansion_data), a genome-scale metabolic model of an organism or community that the file does not name. It holds 3 reactions and 2 genes.
The model file names no subsystems; reactions are grouped by the subsystem or pathway that their identifiers have in BiGG, VMH, KEGG or MetaCyc, so a group may be only a fragment of its pathway.

- Formate [cytosol] + 2 Ferricytochrome c6 [periplasm] => CO2 [cytosol] + H+ [cytosol] + 2 Ferrocytochrome c6 [periplasm]. Formate Dehydrogenase (ferrocytochrome c6) (periplasm), no gene assigned.
- Glycolate + O2 => Glyoxylate + Hydrogen peroxide in the cytosol. Glycolate oxidase (EC 1.1.3.15), encoded by SEED_fig_6666666_304719_peg_3191.
- Glycine + H2O + O2 => Glyoxylate + Hydrogen peroxide + Ammonium in the cytosol. Glycine oxidase (EC 1.4.3.19, 1.4.3.3), encoded by SEED_fig_6666666_304719_peg_279.